One subsystem of AGORA2 Escherichia coli B185, a genome-scale metabolic model of Escherichia coli B185, version 2.01: 1148 reactions (part 3 of 6).

reaction | equation | compartment | EC | gene rule | PMID
Cyanate transport via proton symport, periplasmatic | Cyanate [periplasm] + proton [periplasm] → Cyanate [cytosol] + proton [cytosol] | several | - | - | -
Cytidine diffusion extracellular to periplasm | Cytidine [extracellular space] ⇌ Cytidine [periplasm] | several | - | - | -
cytidine transport in via proton symport, periplasmatic | Cytidine [periplasm] + proton [periplasm] → Cytidine [cytosol] + proton [cytosol] | several | - | - | -
Cytidine Transport in via Sodium Symport, periplasmatic | Cytidine [periplasm] + Sodium [periplasm] → Cytidine [cytosol] + Sodium [cytosol] | several | - | - | -
Clonazepam diffusion extracellular to periplasm | Clonazepam [extracellular space] ⇌ Clonazepam [periplasm] | several | - | - | -
Deaminated Amiodarone Glucuronide (M14) diffusion extracellular to periplasm | Deaminated Amiodarone Glucuronide (M14) [extracellular space] ⇌ Deaminated Amiodarone Glucuronide (M14) [periplasm] | several | - | - | -
Glucuronate transport in via proton symport Deaminated Amiodarone Glucuronide (M14), periplasmatic | Deaminated Amiodarone Glucuronide (M14) [periplasm] + proton [periplasm] → Deaminated Amiodarone Glucuronide (M14) [cytosol] + proton [cytosol] | several | - | - | -
beta-glucuronidase reaction product export Deaminated Amiodarone (M5), periplasmatic | Deaminated Amiodarone (M5) [cytosol] → Deaminated Amiodarone (M5) [periplasm] | several | - | - | -
Deaminated Amiodarone (M5) diffusion extracellular to periplasm | Deaminated Amiodarone (M5) [extracellular space] ⇌ Deaminated Amiodarone (M5) [periplasm] | several | - | - | -
2-deoxyadenosine diffusion extracellular to periplasm | 2-deoxyadenosine [extracellular space] ⇌ 2-deoxyadenosine [periplasm] | several | - | - | -
deoxyadenosine transport in via proton symport reversible, periplasmatic | 2-deoxyadenosine [periplasm] + proton [periplasm] ⇌ 2-deoxyadenosine [cytosol] + proton [cytosol] | several | - | - | -
Diclofenac Acyl Glucuronide diffusion extracellular to periplasm | Diclofenac Acyl Glucuronide [extracellular space] ⇌ Diclofenac Acyl Glucuronide [periplasm] | several | - | - | -
Glucuronate transport in via proton symport Diclofenac Acyl Glucuronide, periplasmatic | Diclofenac Acyl Glucuronide [periplasm] + proton [periplasm] → Diclofenac Acyl Glucuronide [cytosol] + proton [cytosol] | several | - | - | -
beta-glucuronidase reaction product export Diclofenac, periplasmatic | Diclofenac [cytosol] → Diclofenac [periplasm] | several | - | - | -
Diclofenac diffusion extracellular to periplasm | Diclofenac [extracellular space] ⇌ Diclofenac [periplasm] | several | - | - | -
deoxycholic acid diffusion extracellular to periplasm | deoxycholic acid [extracellular space] ⇌ deoxycholic acid [periplasm] | several | - | - | -
Deoxycytidine diffusion extracellular to periplasm | Deoxycytidine [extracellular space] ⇌ Deoxycytidine [periplasm] | several | - | - | -
deoxycytidine transport in via proton symport reversible, periplasmatic | Deoxycytidine [periplasm] + proton [periplasm] ⇌ Deoxycytidine [cytosol] + proton [cytosol] | several | - | - | -
Di-N-Desethylamiodarone Glucuronide Conjugate (DDEA_Glc)  diffusion extracellular to periplasm | Di-N-Desethylamiodarone Glucuronide Conjugate (DDEA_Glc) [extracellular space] ⇌ Di-N-Desethylamiodarone Glucuronide Conjugate (DDEA_Glc) [periplasm] | several | - | - | -
Glucuronate transport in via proton symport Di-N-Desethylamiodarone Glucuronide Conjugate (DDEA_Glc), periplasmatic | Di-N-Desethylamiodarone Glucuronide Conjugate (DDEA_Glc) [periplasm] + proton [periplasm] → Di-N-Desethylamiodarone Glucuronide Conjugate (DDEA_Glc) [cytosol] + proton [cytosol] | several | - | - | -
beta-glucuronidase reaction product export Di-N-Desethylamiodarone (DDEA), periplasmatic | Di-N-Desethylamiodarone (DDEA) [cytosol] → Di-N-Desethylamiodarone (DDEA) [periplasm] | several | - | - | -
Di-N-Desethylamiodarone (DDEA)  diffusion extracellular to periplasm | Di-N-Desethylamiodarone (DDEA) [extracellular space] ⇌ Di-N-Desethylamiodarone (DDEA) [periplasm] | several | - | - | -
Desmethylastemozole Glucuronide diffusion extracellular to periplasm | Desmethylastemozole Glucuronide [extracellular space] ⇌ Desmethylastemozole Glucuronide [periplasm] | several | - | - | -
Glucuronate transport in via proton symport Desmethylastemozole Glucuronide, periplasmatic | Desmethylastemozole Glucuronide [periplasm] + proton [periplasm] → Desmethylastemozole Glucuronide [cytosol] + proton [cytosol] | several | - | - | -
beta-glucuronidase reaction product export Desmethylastemizole, periplasmatic | Desmethylastemizole [cytosol] → Desmethylastemizole [periplasm] | several | - | - | -
Desmethylastemizole diffusion extracellular to periplasm | Desmethylastemizole [extracellular space] ⇌ Desmethylastemizole [periplasm] | several | - | - | -
Gemcitabine diffusion extracellular to periplasm | Gemcitabine [extracellular space] ⇌ Gemcitabine [periplasm] | several | - | - | -
Cytidine Deaminase (Gemcitabine), periplasmatic | Gemcitabine + Water + proton → 2,2-Difluorodeoxyuridine + Ammonium | periplasm | - | - | -
2,2-Difluorodeoxyuridine diffusion extracellular to periplasm | 2,2-Difluorodeoxyuridine [extracellular space] ⇌ 2,2-Difluorodeoxyuridine [periplasm] | several | - | - | -
glycochenodeoxycholate diffusion extracellular to periplasm | glycochenodeoxycholate [extracellular space] ⇌ glycochenodeoxycholate [periplasm] | several | - | - | -
Deoxyguanosine diffusion extracellular to periplasm | Deoxyguanosine [extracellular space] ⇌ Deoxyguanosine [periplasm] | several | - | - | -
deoxyguanosine transport in via proton symport, periplasmatic | Deoxyguanosine [periplasm] + proton [periplasm] → Deoxyguanosine [cytosol] + proton [cytosol] | several | - | - | -
5,6-Dihydro-5-fluorouracil diffusion extracellular to periplasm | 5,6-Dihydro-5-fluorouracil [extracellular space] ⇌ 5,6-Dihydro-5-fluorouracil [periplasm] | several | - | - | -
5,6-Dihydro 5-Fluoro Uracil Transport via Faciliated Diffusion, periplasmatic | 5,6-Dihydro-5-fluorouracil [periplasm] ⇌ 5,6-Dihydro-5-fluorouracil [cytosol] | several | - | - | -
2,3-dihydroxicinnamic acid diffusion extracellular to periplasm | 2,3-dihydroxicinnamic acid [extracellular space] ⇌ 2,3-dihydroxicinnamic acid [periplasm] | several | - | - | -
2,3-dihydroxicinnamic acid transport in via proton symport reversible, periplasmatic | 2,3-dihydroxicinnamic acid [periplasm] + proton [periplasm] ⇌ 2,3-dihydroxicinnamic acid [cytosol] + proton [cytosol] | several | - | - | -
3-(2,3-Dihydroxyphenyl)propanoate diffusion extracellular to periplasm | 3-(2,3-Dihydroxyphenyl)propanoate [extracellular space] ⇌ 3-(2,3-Dihydroxyphenyl)propanoate [periplasm] | several | - | - | -
3-(2,3-Dihydroxyphenyl)propanoate transport in via proton symport reversible, periplasmatic | 3-(2,3-Dihydroxyphenyl)propanoate [periplasm] + proton [periplasm] ⇌ 3-(2,3-Dihydroxyphenyl)propanoate [cytosol] + proton [cytosol] | several | - | - | -
Digoxin 16-Glucuronide diffusion extracellular to periplasm | Digoxin 16-Glucuronide [extracellular space] ⇌ Digoxin 16-Glucuronide [periplasm] | several | - | - | -
Glucuronate transport in via proton symport Digoxin 16-Glucuronide, periplasmatic | Digoxin 16-Glucuronide [periplasm] + proton [periplasm] → Digoxin 16-Glucuronide [cytosol] + proton [cytosol] | several | - | - | -
beta-glucuronidase reaction product export Digoxin, periplasmatic | Digoxin [cytosol] → Digoxin [periplasm] | several | - | - | -
Digoxin diffusion extracellular to periplasm | Digoxin [extracellular space] ⇌ Digoxin [periplasm] | several | - | - | -
Deoxyinosine diffusion extracellular to periplasm | Deoxyinosine [extracellular space] ⇌ Deoxyinosine [periplasm] | several | - | - | -
deoxyinosine transport in via proton symport, periplasmatic | Deoxyinosine [periplasm] + proton [periplasm] → Deoxyinosine [cytosol] + proton [cytosol] | several | - | - | -
Deleobuvir Glucuronide diffusion extracellular to periplasm | Deleobuvir Glucuronide [extracellular space] ⇌ Deleobuvir Glucuronide [periplasm] | several | - | - | -
Glucuronate transport in via proton symport Deleobuvir Glucuronide, periplasmatic | Deleobuvir Glucuronide [periplasm] + proton [periplasm] → Deleobuvir Glucuronide [cytosol] + proton [cytosol] | several | - | - | -
beta-glucuronidase reaction product export Deleobuvir, periplasmatic | Deleobuvir [cytosol] → Deleobuvir [periplasm] | several | - | - | -
Deleobuvir diffusion extracellular to periplasm | Deleobuvir [extracellular space] ⇌ Deleobuvir [periplasm] | several | - | - | -
Dimethylamine diffusion extracellular to periplasm | Dimethylamine [extracellular space] ⇌ Dimethylamine [periplasm] | several | - | - | -
Dimethylamine transport via proton symport, reversible, periplasmatic | Dimethylamine [periplasm] + proton [periplasm] ⇌ Dimethylamine [cytosol] + proton [cytosol] | several | - | - | -
Dimethyl sulfoxide diffusion extracellular to periplasm | Dimethyl sulfoxide [extracellular space] ⇌ Dimethyl sulfoxide [periplasm] | several | - | - | -
Dimethyl sulfide diffusion extracellular to periplasm | Dimethyl sulfide [extracellular space] ⇌ Dimethyl sulfide [periplasm] | several | - | - | -
beta-glucuronidase reaction product export 5-O-Desmethyl Donepezil, periplasmatic | 5-O-Desmethyl Donepezil [cytosol] → 5-O-Desmethyl Donepezil [periplasm] | several | - | - | -
5-O-Desmethyl Donepezil diffusion extracellular to periplasm | 5-O-Desmethyl Donepezil [extracellular space] ⇌ 5-O-Desmethyl Donepezil [periplasm] | several | - | - | -
beta-glucuronidase reaction product export 6-O-Desmethyldonepezil, periplasmatic | 6-O-Desmethyldonepezil [cytosol] → 6-O-Desmethyldonepezil [periplasm] | several | - | - | -
6-O-Desmethyldonepezil diffusion extracellular to periplasm | 6-O-Desmethyldonepezil [extracellular space] ⇌ 6-O-Desmethyldonepezil [periplasm] | several | - | - | -
Donepezil Metabolite M11 diffusion extracellular to periplasm | Donepezil Metabolite M11 [extracellular space] ⇌ Donepezil Metabolite M11 [periplasm] | several | - | - | -
Glucuronate transport in via proton symport Donepezil Metabolite M11, periplasmatic | Donepezil Metabolite M11 [periplasm] + proton [periplasm] → Donepezil Metabolite M11 [cytosol] + proton [cytosol] | several | - | - | -
Donepezil Metabolite M12 diffusion extracellular to periplasm | Donepezil Metabolite M12 [extracellular space] ⇌ Donepezil Metabolite M12 [periplasm] | several | - | - | -
Glucuronate transport in via proton symport Donepezil Metabolite M12, periplasmatic | Donepezil Metabolite M12 [periplasm] + proton [periplasm] → Donepezil Metabolite M12 [cytosol] + proton [cytosol] | several | - | - | -
Donepezil Metabolite M13 diffusion extracellular to periplasm | Donepezil Metabolite M13 [extracellular space] ⇌ Donepezil Metabolite M13 [periplasm] | several | - | - | -
Glucuronate transport in via proton symport Donepezil Metabolite M13, periplasmatic | Donepezil Metabolite M13 [periplasm] + proton [periplasm] → Donepezil Metabolite M13 [cytosol] + proton [cytosol] | several | - | - | -
Donepezil Metabolite M14 diffusion extracellular to periplasm | Donepezil Metabolite M14 [extracellular space] ⇌ Donepezil Metabolite M14 [periplasm] | several | - | - | -
Glucuronate transport in via proton symport Donepezil Metabolite M14, periplasmatic | Donepezil Metabolite M14 [periplasm] + proton [periplasm] → Donepezil Metabolite M14 [cytosol] + proton [cytosol] | several | - | - | -
beta-glucuronidase reaction product export Donepezil Metabolite M9, periplasmatic | Donepezil Metabolite M9 [cytosol] → Donepezil Metabolite M9 [periplasm] | several | - | - | -
Donepezil Metabolite M9 diffusion extracellular to periplasm | Donepezil Metabolite M9 [extracellular space] ⇌ Donepezil Metabolite M9 [periplasm] | several | - | - | -
Etravarine Dihydroxylated Glucuronide diffusion extracellular to periplasm | Etravarine Dihydroxylated Glucuronide [extracellular space] ⇌ Etravarine Dihydroxylated Glucuronide [periplasm] | several | - | - | -
Glucuronate transport in via proton symport Etravarine Dihydroxylated Glucuronide, periplasmatic | Etravarine Dihydroxylated Glucuronide [periplasm] + proton [periplasm] → Etravarine Dihydroxylated Glucuronide [cytosol] + proton [cytosol] | several | - | - | -
beta-glucuronidase reaction product export Etravarine Dihydroxylated (M4  M5  M6), periplasmatic | Etravarine Dihydroxylated (M4, M5, M6) [cytosol] → Etravarine Dihydroxylated (M4, M5, M6) [periplasm] | several | - | - | -
Etravarine Dihydroxylated (M4, M5, M6) diffusion extracellular to periplasm | Etravarine Dihydroxylated (M4, M5, M6) [extracellular space] ⇌ Etravarine Dihydroxylated (M4, M5, M6) [periplasm] | several | - | - | -
Dihydroxyvoriconazole Glucuronide diffusion extracellular to periplasm | Dihydroxyvoriconazole Glucuronide [extracellular space] ⇌ Dihydroxyvoriconazole Glucuronide [periplasm] | several | - | - | -
Glucuronate transport in via proton symport Dihydroxyvoriconazole Glucuronide, periplasmatic | Dihydroxyvoriconazole Glucuronide [periplasm] + proton [periplasm] → Dihydroxyvoriconazole Glucuronide [cytosol] + proton [cytosol] | several | - | - | -
beta-glucuronidase reaction product export Dihydroxyvoriconazole, periplasmatic | Dihydroxyvoriconazole [cytosol] → Dihydroxyvoriconazole [periplasm] | several | - | - | -
Dihydroxyvoriconazole diffusion extracellular to periplasm | Dihydroxyvoriconazole [extracellular space] ⇌ Dihydroxyvoriconazole [periplasm] | several | - | - | -
2-deoxy-D-ribose diffusion extracellular to periplasm | 2-deoxy-D-ribose [extracellular space] ⇌ 2-deoxy-D-ribose [periplasm] | several | - | - | -
Deoxyribose transport via ABC system, periplasmatic | ATP [cytosol] + 2-deoxy-D-ribose [periplasm] + Water [cytosol] → ADP [cytosol] + 2-deoxy-D-ribose [cytosol] + proton [cytosol] + hydrogenphosphate [cytosol] | several | - | - | -
Deoxyuridine diffusion extracellular to periplasm | Deoxyuridine [extracellular space] ⇌ Deoxyuridine [periplasm] | several | - | - | -
deoxyuridine transport in via proton symport, periplasmatic | Deoxyuridine [periplasm] + proton [periplasm] → Deoxyuridine [cytosol] + proton [cytosol] | several | - | - | -
Dextrorphan O-Glucuronide diffusion extracellular to periplasm | Dextrorphan O-Glucuronide [extracellular space] ⇌ Dextrorphan O-Glucuronide [periplasm] | several | - | - | -
Glucuronate transport in via proton symport Dextrorphan O-Glucuronide, periplasmatic | Dextrorphan O-Glucuronide [periplasm] + proton [periplasm] → Dextrorphan O-Glucuronide [cytosol] + proton [cytosol] | several | - | - | -
beta-glucuronidase reaction product export Dextrorphan, periplasmatic | Dextrorphan [cytosol] → Dextrorphan [periplasm] | several | - | - | -
Dextrorphan diffusion extracellular to periplasm | Dextrorphan [extracellular space] ⇌ Dextrorphan [periplasm] | several | - | - | -
Efavirenz Glucuronide diffusion extracellular to periplasm | Efavirenz Glucuronide [extracellular space] ⇌ Efavirenz Glucuronide [periplasm] | several | - | - | -
Glucuronate transport in via proton symport Efavirenz Glucuronide, periplasmatic | Efavirenz Glucuronide [periplasm] + proton [periplasm] → Efavirenz Glucuronide [cytosol] + proton [cytosol] | several | - | - | -
beta-glucuronidase reaction product export Efavirenz, periplasmatic | Efavirenz [cytosol] → Efavirenz [periplasm] | several | - | - | -
Efavirenz diffusion extracellular to periplasm | Efavirenz [extracellular space] ⇌ Efavirenz [periplasm] | several | - | - | -
Eltrombopag Glucuronide (M2) diffusion extracellular to periplasm | Eltrombopag Glucuronide (M2) [extracellular space] ⇌ Eltrombopag Glucuronide (M2) [periplasm] | several | - | - | -
Glucuronate transport in via proton symport Eltrombopag Glucuronide (M2), periplasmatic | Eltrombopag Glucuronide (M2) [periplasm] + proton [periplasm] → Eltrombopag Glucuronide (M2) [cytosol] + proton [cytosol] | several | - | - | -
Eltrombopag M3 (Glucuronide Conjugate) diffusion extracellular to periplasm | Eltrombopag M3 (Glucuronide Conjugate) [extracellular space] ⇌ Eltrombopag M3 (Glucuronide Conjugate) [periplasm] | several | - | - | -
Glucuronate transport in via proton symport Eltrombopag M3 (Glucuronide Conjugate), periplasmatic | Eltrombopag M3 (Glucuronide Conjugate) [periplasm] + proton [periplasm] → Eltrombopag M3 (Glucuronide Conjugate) [cytosol] + proton [cytosol] | several | - | - | -
Eltrombopag M4 (Glucuronide Conjugate) diffusion extracellular to periplasm | Eltrombopag M4 (Glucuronide Conjugate) [extracellular space] ⇌ Eltrombopag M4 (Glucuronide Conjugate) [periplasm] | several | - | - | -
Glucuronate transport in via proton symport Eltrombopag M4 (Glucuronide Conjugate), periplasmatic | Eltrombopag M4 (Glucuronide Conjugate) [periplasm] + proton [periplasm] → Eltrombopag M4 (Glucuronide Conjugate) [cytosol] + proton [cytosol] | several | - | - | -
beta-glucuronidase reaction product export Eltrombopag, periplasmatic | Eltrombopag [cytosol] → Eltrombopag [periplasm] | several | - | - | -
Eltrombopag diffusion extracellular to periplasm | Eltrombopag [extracellular space] ⇌ Eltrombopag [periplasm] | several | - | - | -
17beta-estradiol 3-glucosiduronic acid diffusion extracellular to periplasm | 17beta-estradiol 3-glucosiduronic acid [extracellular space] ⇌ 17beta-estradiol 3-glucosiduronic acid [periplasm] | several | - | - | -
Glucuronate transport in via proton symport estradiol-17-glucuronide, periplasmatic | 17beta-estradiol 3-glucosiduronic acid [periplasm] + proton [periplasm] → 17beta-estradiol 3-glucosiduronic acid [cytosol] + proton [cytosol] | several | - | - | -
beta-glucuronidase reaction product export estradiol, periplasmatic | Estradiol c [cytosol] → Estradiol c [periplasm] | several | - | - | -
estradiol diffusion extracellular to periplasm | Estradiol c [extracellular space] ⇌ Estradiol c [periplasm] | several | - | - | -
16-Glucuronide-estriol diffusion extracellular to periplasm | 16-Glucuronide-estriol [extracellular space] ⇌ 16-Glucuronide-estriol [periplasm] | several | - | - | -
Glucuronate transport in via proton symport estriol-16-glucuronide, periplasmatic | 16-Glucuronide-estriol [periplasm] + proton [periplasm] → 16-Glucuronide-estriol [cytosol] + proton [cytosol] | several | - | - | -
beta-glucuronidase reaction product export estriol, periplasmatic | Estriol c [cytosol] → Estriol c [periplasm] | several | - | - | -
estriol diffusion extracellular to periplasm | Estriol c [extracellular space] ⇌ Estriol c [periplasm] | several | - | - | -
estrone 3-glucosiduronic acid diffusion extracellular to periplasm | estrone 3-glucosiduronic acid [extracellular space] ⇌ estrone 3-glucosiduronic acid [periplasm] | several | - | - | -
Glucuronate transport in via proton symport Estrone-3-glucuronide, periplasmatic | estrone 3-glucosiduronic acid [periplasm] + proton [periplasm] → estrone 3-glucosiduronic acid [cytosol] + proton [cytosol] | several | - | - | -
estrone diffusion extracellular to periplasm | Estrone cytosol [extracellular space] ⇌ Estrone cytosol [periplasm] | several | - | - | -
beta-glucuronidase reaction product export estrone, periplasmatic | Estrone cytosol [cytosol] → Estrone cytosol [periplasm] | several | - | - | -
etha[c] diffusion extracellular to periplasm | Ethanolamine [extracellular space] ⇌ Ethanolamine [periplasm] | several | - | - | -
Ethanolamine transport in via proton symport, periplasmatic | Ethanolamine [periplasm] + proton [periplasm] → Ethanolamine [cytosol] + proton [cytosol] | several | - | - | -
ethanesulfonate diffusion extracellular to periplasm | ethanesulfonate [extracellular space] ⇌ ethanesulfonate [periplasm] | several | - | - | -
ethanesulfonate transport via ABC system, periplasmatic | ATP [cytosol] + ethanesulfonate [periplasm] + Water [cytosol] → ADP [cytosol] + ethanesulfonate [cytosol] + proton [cytosol] + hydrogenphosphate [cytosol] | several | - | - | -
ethanol diffusion extracellular to periplasm | Ethanol [extracellular space] ⇌ Ethanol [periplasm] | several | - | - | -
ethanol reversible transport via proton symport, periplasmatic | Ethanol [periplasm] + proton [periplasm] ⇌ Ethanol [cytosol] + proton [cytosol] | several | - | - | -
Ezetimibe Glucuronide diffusion extracellular to periplasm | Ezetimibe Glucuronide [extracellular space] ⇌ Ezetimibe Glucuronide [periplasm] | several | - | - | -
Glucuronate transport in via proton symport Ezetimibe Glucuronide, periplasmatic | Ezetimibe Glucuronide [periplasm] + proton [periplasm] → Ezetimibe Glucuronide [cytosol] + proton [cytosol] | several | - | - | -
beta-glucuronidase reaction product export Ezetimibe, periplasmatic | Ezetimibe [cytosol] → Ezetimibe [periplasm] | several | - | - | -
Ezetimibe diffusion extracellular to periplasm | Ezetimibe [extracellular space] ⇌ Ezetimibe [periplasm] | several | - | - | -
formaldehyde diffusion extracellular to periplasm | formaldehyde [extracellular space] ⇌ formaldehyde [periplasm] | several | - | - | -
Free Diffusion, periplasmatic | formaldehyde [periplasm] ⇌ formaldehyde [cytosol] | several | - | - | -
5-Fluorocytosine diffusion extracellular to periplasm | 5-Fluorocytosine [extracellular space] ⇌ 5-Fluorocytosine [periplasm] | several | - | - | -
5-fluorocytosine transport via Faciliated Diffusion, periplasmatic | 5-Fluorocytosine [periplasm] ⇌ 5-Fluorocytosine [cytosol] | several | - | - | -
Fe2+ diffusion extracellular to periplasm | Fe2+ [extracellular space] ⇌ Fe2+ [periplasm] | several | - | - | -
iron (II) transport via ABC system, periplasmatic | ATP [cytosol] + Fe2+ [periplasm] + Water [cytosol] → ADP [cytosol] + Fe2+ [cytosol] + proton [cytosol] + hydrogenphosphate [cytosol] | several | - | - | -
Fe3+ diffusion extracellular to periplasm | Fe3+ [extracellular space] ⇌ Fe3+ [periplasm] | several | - | - | -
iron (III) transport via ABC system, periplasmatic | ATP [cytosol] + Fe3+ [periplasm] + Water [cytosol] → ADP [cytosol] + Fe3+ [cytosol] + proton [cytosol] + hydrogenphosphate [cytosol] | several | 3.6.3.30 | - | -
iron III transport, periplasmatic | Fe3+ [periplasm] → Fe3+ [cytosol] | several | - | - | -
Ferrichrome diffusion extracellular to periplasm | Ferrichrome [extracellular space] ⇌ Ferrichrome [periplasm] | several | - | - | -
Ferrichrome transport via ABC module, periplasmatic | ATP [cytosol] + Ferrichrome [periplasm] + Water [cytosol] → ADP [cytosol] + Ferrichrome [cytosol] + proton [cytosol] + hydrogenphosphate [cytosol] | several | 3.6.3.34 | - | -
Folate secretion, periplasmatic | Folate [cytosol] → Folate [periplasm] | several | - | - | -
Folate diffusion extracellular to periplasm | Folate [extracellular space] ⇌ Folate [periplasm] | several | - | - | -
Formate diffusion extracellular to periplasm | Formate [extracellular space] ⇌ Formate [periplasm] | several | - | - | -
formate transport in via proton symport, periplasmatic | Formate [periplasm] + proton [periplasm] ⇌ Formate [cytosol] + proton [cytosol] | several | - | - | -
D-Fructuronate diffusion extracellular to periplasm | D-Fructuronate [extracellular space] ⇌ D-Fructuronate [periplasm] | several | - | - | -
D-fructuronate transport via proton symport, reversible, periplasmatic | D-Fructuronate [periplasm] + proton [periplasm] ⇌ D-Fructuronate [cytosol] + proton [cytosol] | several | - | - | -
D-Fructose diffusion extracellular to periplasm | D-Fructose [extracellular space] ⇌ D-Fructose [periplasm] | several | - | - | -
D-fructose transport via PEP:Pyr PTS, periplasmatic | D-Fructose [periplasm] + Phosphoenolpyruvate [cytosol] → D-Fructose 1-phosphate [cytosol] + Pyruvate [cytosol] | several | - | - | -
L-Fucose 1-phosphate diffusion extracellular to periplasm | L-Fucose 1-phosphate [extracellular space] ⇌ L-Fucose 1-phosphate [periplasm] | several | - | - | -
Fucose 1-phosphate transport via phosphate antiport, periplasmatic | L-Fucose 1-phosphate [periplasm] + 2 hydrogenphosphate [cytosol] ⇌ L-Fucose 1-phosphate [cytosol] + 2 hydrogenphosphate [periplasm] | several | - | - | -
Fumarate diffusion extracellular to periplasm | Fumarate [extracellular space] ⇌ Fumarate [periplasm] | several | - | - | -
Fumarate transport via proton symport (2 H), periplasmatic | Fumarate [periplasm] + 2 proton [periplasm] → Fumarate [cytosol] + 2 proton [cytosol] | several | - | - | -
Fumarate transport via diffusion, periplasmatic | Fumarate [cytosol] ⇌ Fumarate [periplasm] | several | - | - | -
fumarate irreversible transport via symport, periplasmatic | Fumarate [periplasm] + proton [periplasm] → Fumarate [cytosol] + proton [cytosol] | several | - | - | -
fluvstatin-glucuronide diffusion extracellular to periplasm | fluvstatin-glucuronide [extracellular space] ⇌ fluvstatin-glucuronide [periplasm] | several | - | - | -
Glucuronate transport in via proton symport fluvstatin-glucuronide, periplasmatic | fluvstatin-glucuronide [periplasm] + proton [periplasm] → fluvstatin-glucuronide [cytosol] + proton [cytosol] | several | - | - | -
des-isopropyl-dihydro-fluvastatin-tetranor-glucuronide diffusion extracellular to periplasm | des-isopropyl-dihydro-fluvastatin-tetranor-glucuronide [extracellular space] ⇌ des-isopropyl-dihydro-fluvastatin-tetranor-glucuronide [periplasm] | several | - | - | -
Glucuronate transport in via proton symport des-isopropyl-dihydro-fluvastatin-tetranor-glucuronide, periplasmatic | des-isopropyl-dihydro-fluvastatin-tetranor-glucuronide [periplasm] + proton [periplasm] → des-isopropyl-dihydro-fluvastatin-tetranor-glucuronide [cytosol] + proton [cytosol] | several | - | - | -
beta-glucuronidase reaction product export des-isopropyl-dihydro-fluvastatin-tetranor, periplasmatic | des-isopropyl-dihydro-fluvastatin-tetranor [cytosol] → des-isopropyl-dihydro-fluvastatin-tetranor [periplasm] | several | - | - | -
des-isopropyl-dihydro-fluvastatin-tetranor diffusion extracellular to periplasm | des-isopropyl-dihydro-fluvastatin-tetranor [extracellular space] ⇌ des-isopropyl-dihydro-fluvastatin-tetranor [periplasm] | several | - | - | -
beta-glucuronidase reaction product export fluvastatin, periplasmatic | fluvastatin [cytosol] → fluvastatin [periplasm] | several | - | - | -
fluvastatin diffusion extracellular to periplasm | fluvastatin [extracellular space] ⇌ fluvastatin [periplasm] | several | - | - | -
D-Glucose 6-phosphate diffusion extracellular to periplasm | D-Glucose 6-phosphate [extracellular space] ⇌ D-Glucose 6-phosphate [periplasm] | several | - | - | -
Glucose-6-phosphate transport via phosphate antiport, periplasmatic | D-Glucose 6-phosphate [periplasm] + 2 hydrogenphosphate [cytosol] → D-Glucose 6-phosphate [cytosol] + 2 hydrogenphosphate [periplasm] | several | - | - | -
D-Galactonate diffusion extracellular to periplasm | D-Galactonate [extracellular space] ⇌ D-Galactonate [periplasm] | several | - | - | -
D-galactonate transport via proton symport, reversible, periplasmatic | D-Galactonate [periplasm] + proton [periplasm] ⇌ D-Galactonate [cytosol] + proton [cytosol] | several | - | - | -
D-Galactarate diffusion extracellular to periplasm | D-Galactarate [extracellular space] ⇌ D-Galactarate [periplasm] | several | - | - | -
galactarate transport in via proton symport, periplasmatic | D-Galactarate [periplasm] + proton [periplasm] ⇌ D-Galactarate [cytosol] + proton [cytosol] | several | - | - | -
galactitol diffusion extracellular to periplasm | galactitol [extracellular space] ⇌ galactitol [periplasm] | several | - | - | -
Galactitol transport via PEP:Pyr PTS, periplasmatic | galactitol [periplasm] + Phosphoenolpyruvate [cytosol] → Galactitol 1-phosphate [cytosol] + Pyruvate [cytosol] | several | - | - | -
galacturonate transport in via proton symport, periplasmatic | D-Galacturonate [cytosol] + proton [cytosol] ⇌ D-Galacturonate [periplasm] + proton [periplasm] | several | - | - | -
D-Galacturonate diffusion extracellular to periplasm | D-Galacturonate [extracellular space] ⇌ D-Galacturonate [periplasm] | several | - | - | -
D-Galactose diffusion extracellular to periplasm | D-Galactose [extracellular space] ⇌ D-Galactose [periplasm] | several | - | - | -
D-galactose transport via ABC system, periplasmatic | ATP [cytosol] + D-Galactose [periplasm] + Water [cytosol] → ADP [cytosol] + D-Galactose [cytosol] + proton [cytosol] + hydrogenphosphate [cytosol] | several | 3.6.3.17 | - | -
Galactose Transport (Uniport), periplasmatic | D-Galactose [periplasm] ⇌ D-Galactose [cytosol] | several | - | - | -
D-Galactose Transport via Proton Symport, periplasmatic | D-Galactose [periplasm] + 2 proton [periplasm] → D-Galactose [cytosol] + 2 proton [cytosol] | several | - | - | -
D-Glucosamine diffusion extracellular to periplasm | D-Glucosamine [extracellular space] ⇌ D-Glucosamine [periplasm] | several | - | - | -
D-glucosamine transport via PEP:Pyr PTS, periplasmatic | D-Glucosamine [periplasm] + Phosphoenolpyruvate [cytosol] → D-Glucosamine 6-phosphate [cytosol] + Pyruvate [cytosol] | several | - | - | -
gamma-butyrobetaine transport, periplasmatic | gamma-butyrobetaine [cytosol] → gamma-butyrobetaine [periplasm] | several | - | - | -
Glycocholate diffusion extracellular to periplasm | glycocholate [extracellular space] ⇌ glycocholate [periplasm] | several | - | - | -
glucuronide-conjugate of 3-methoxy-acetaminophen diffusion extracellular to periplasm | glucuronide-conjugate of 3-methoxy-acetaminophen [extracellular space] ⇌ glucuronide-conjugate of 3-methoxy-acetaminophen [periplasm] | several | - | - | -
Glucuronate transport in via proton symport glucuronide-conjugate of 3-methoxy-acetaminophen, periplasmatic | glucuronide-conjugate of 3-methoxy-acetaminophen [periplasm] + proton [periplasm] → glucuronide-conjugate of 3-methoxy-acetaminophen [cytosol] + proton [cytosol] | several | - | - | -
D-gluconate diffusion extracellular to periplasm | D-gluconate [extracellular space] ⇌ D-gluconate [periplasm] | several | - | - | -
D-gluconate transport via proton symport, reversible, periplasmatic | D-gluconate [periplasm] + proton [periplasm] ⇌ D-gluconate [cytosol] + proton [cytosol] | several | - | - | -
D-glucarate(2-) diffusion extracellular to periplasm | D-glucarate(2-) [extracellular space] ⇌ D-glucarate(2-) [periplasm] | several | - | - | -
glucarate transport in via proton symport, periplasmatic | D-glucarate(2-) [periplasm] + proton [periplasm] ⇌ D-glucarate(2-) [cytosol] + proton [cytosol] | several | - | - | -
D-glucuronate diffusion extracellular to periplasm | D-glucuronate [extracellular space] ⇌ D-glucuronate [periplasm] | several | - | - | -
glucuronate transport in via proton symport, periplasmatic | D-glucuronate [periplasm] + proton [periplasm] ⇌ D-glucuronate [cytosol] + proton [cytosol] | several | - | - | -
D-glucose diffusion extracellular to periplasm | D-glucose [extracellular space] ⇌ D-glucose [periplasm] | several | - | - | -
D-glucose transport via ABC system, periplasmatic | ATP [cytosol] + D-glucose [periplasm] + Water [cytosol] → ADP [cytosol] + D-glucose [cytosol] + proton [cytosol] + hydrogenphosphate [cytosol] | several | 3.6.3.17 | - | -
D-glucose transport via PEP:Pyr PTS, periplasmatic | D-glucose [periplasm] + Phosphoenolpyruvate [cytosol] → D-Glucose 6-phosphate [cytosol] + Pyruvate [cytosol] | several | - | - | -
L-glutamine diffusion extracellular to periplasm | L-glutamine [extracellular space] ⇌ L-glutamine [periplasm] | several | - | - | -
L-glutamine transport via ABC system, periplasmatic | ATP [cytosol] + L-glutamine [periplasm] + Water [cytosol] → ADP [cytosol] + L-glutamine [cytosol] + proton [cytosol] + hydrogenphosphate [cytosol] | several | 3.6.3.21 | - | -
L-glutamine reversible transport via proton symport, periplasmatic | L-glutamine [periplasm] + proton [periplasm] ⇌ L-glutamine [cytosol] + proton [cytosol] | several | - | - | -
Galantamine Glucuronide diffusion extracellular to periplasm | Galantamine Glucuronide [extracellular space] ⇌ Galantamine Glucuronide [periplasm] | several | - | - | -
Glucuronate transport in via proton symport Galantamine Glucuronide, periplasmatic | Galantamine Glucuronide [periplasm] + proton [periplasm] → Galantamine Glucuronide [cytosol] + proton [cytosol] | several | - | - | -
beta-glucuronidase reaction product export Galantamine, periplasmatic | Galantamine [cytosol] → Galantamine [periplasm] | several | - | - | -
Galantamine diffusion extracellular to periplasm | Galantamine [extracellular space] ⇌ Galantamine [periplasm] | several | - | - | -
L-glutamate diffusion extracellular to periplasm | L-glutamate [extracellular space] ⇌ L-glutamate [periplasm] | several | - | - | -
L-glutamate transport via ABC system, periplasmatic | ATP [cytosol] + L-glutamate [periplasm] + Water [cytosol] → ADP [cytosol] + L-glutamate [cytosol] + proton [cytosol] + hydrogenphosphate [cytosol] | several | 3.6.3.21 | - | -
L-glutamate transport in via proton symport, periplasmatic | L-glutamate [periplasm] + proton [periplasm] → L-glutamate [cytosol] + proton [cytosol] | several | - | - | -
Major Facilitator (Mfs) Tcdb:2.A.18.6.3, periplasmatic | L-glutamate [periplasm] + Sodium [periplasm] → L-glutamate [cytosol] + Sodium [cytosol] | several | - | - | -
Glycyl-L-asparagine diffusion extracellular to periplasm | Glycyl-L-asparagine [extracellular space] ⇌ Glycyl-L-asparagine [periplasm] | several | - | - | -
Glycyl-L-asparagine transport via ABC system, periplasmatic | ATP [cytosol] + Glycyl-L-asparagine [periplasm] + Water [cytosol] → ADP [cytosol] + Glycyl-L-asparagine [cytosol] + proton [cytosol] + hydrogenphosphate [cytosol] | several | - | - | -
Glycyl-L-aspartate diffusion extracellular to periplasm | Glycyl-L-aspartate [extracellular space] ⇌ Glycyl-L-aspartate [periplasm] | several | - | - | -
Glycyl-L-aspartate transport via ABC system, periplasmatic | ATP [cytosol] + Glycyl-L-aspartate [periplasm] + Water [cytosol] → ADP [cytosol] + Glycyl-L-aspartate [cytosol] + proton [cytosol] + hydrogenphosphate [cytosol] | several | - | - | -
glycine betaine diffusion extracellular to periplasm | glycine betaine [extracellular space] ⇌ glycine betaine [periplasm] | several | - | - | -
Glycine betaine transport via ABC system, periplasmatic | ATP [cytosol] + glycine betaine [periplasm] + Water [cytosol] → ADP [cytosol] + glycine betaine [cytosol] + proton [cytosol] + hydrogenphosphate [cytosol] | several | - | - | -
Glycine betaine transport via proton symport, reversible, periplasmatic | glycine betaine [periplasm] + proton [periplasm] ⇌ glycine betaine [cytosol] + proton [cytosol] | several | - | - | -

Subsystem: Transport, periplasmatic